AGORA2 Corynebacterium kroppenstedtii DSM 44385: Glutamate metabolism
Organism: Corynebacterium kroppenstedtii DSM 44385
9 reactions and 12 genes.

- D-Glutamate ⇌ L-glutamate in the cytosol. glutamate racemase (EC 5.1.1.3), encoded by 645127.4.1441.peg.
- ATP + L-glutamate + Ammonium → ADP + L-glutamine + H+ + phosphate in the cytosol. Glutamine Synthetase (EC 6.3.1.2), encoded by 645127.4.714_18.peg or 645127.4.720_18.peg.
- L-glutamine + H2O → L-glutamate + Ammonium in the cytosol. glutaminase (EC 1.4.1.13, 1.4.7.1, 3.5.1.2, 3.5.1.38, 4.3.3.6, 6.3.4.2, 6.3.5.2, 6.3.5.4, 6.3.5.5), encoded by 645127.4.1624.peg.
- L-glutamate + H2O + NADP+ ⇌ 2-Oxoglutarate + H+ + NADPH + Ammonium in the cytosol. glutamate dehydrogenase (NADP) (EC 1.4.1.4), encoded by 645127.4.623_8.peg.
- 2 L-glutamate + NADP+ ⇌ 2-Oxoglutarate + L-glutamine + H+ + NADPH in the cytosol. L-Glutamate:NADP+ oxidoreductase (transaminating) (EC 1.4.1.13), encoded by g.2752.peg.1917 and g.2752.peg.1821.
- 2-Oxoglutarate + L-glutamine + H+ + NADH → 2 L-glutamate + NAD+ in the cytosol. glutamate synthase (NADH2) (EC 1.4.1.13), encoded by 645127.4.54_1.peg or 645127.4.55_2.peg.
- 2-Oxoglutarate + L-glutamine + H+ + NADPH → 2 L-glutamate + NADP+ in the cytosol. glutamate synthase (NADPH) (EC 1.4.1.13), encoded by 645127.4.peg.54 or 645127.4.peg.55.
- 1-Pyrroline-5-carboxylate + 2 H2O + NAD+ → L-glutamate + H+ + NADH in the cytosol. 1-pyrroline-5-carboxylate dehydrogenase (EC 1.5.1.12), encoded by g.2752.peg.1664.
- L-Glutamate 5-semialdehyde + H2O + NAD+ → L-glutamate + 2 H+ + NADH in the cytosol. 1-pyrroline-5-carboxylate dehydrogenase (EC 1.5.1.12), encoded by g.2752.peg.1664.